# Cardiolipin Biosynthesis CL(15:0/19:0/i-20:0/i-21:0) (SMP0222113, PW223806)

Organism: Homo sapiens
Category: Metabolite Pathway / Metabolic

## Summary
Cardiolipin (CL) is an important component of the inner mitochondrial membrane where it constitutes about 20% of the total lipid composition. It is essential for the optimal function of numerous enzymes that are involved in mitochondrial energy metabolism (Wikipedia). Cardiolipin biosynthesis occurs mainly in the mitochondria, but there also exists an alternative synthesis route for CDP-diacylglycerol that takes place in the endoplasmic reticulum. This second route may supplement this pathway. All membrane-localized enzymes are coloured dark green in the image. First, dihydroxyacetone phosphate (or glycerone phosphate) from glycolysis is used by the cytosolic enzyme glycerol-3-phosphate dehydrogenase [NAD(+)] to synthesize sn-glycerol 3-phosphate. Second, the mitochondrial outer membrane enzyme glycerol-3-phosphate acyltransferase esterifies an acyl-group to the sn-1 position of sn-glycerol 3-phosphate to form 1-acyl-sn-glycerol 3-phosphate (lysophosphatidic acid or LPA). Third, the enzyme 1-acyl-sn-glycerol-3-phosphate acyltransferase converts LPA into phosphatidic acid (PA or 1,2-diacyl-sn-glycerol 3-phosphate) by esterifying an acyl-group to the sn-2 position of the glycerol backbone. PA is then transferred to the inner mitochondrial membrane to continue cardiolipin synthesis. Fourth, magnesium-dependent phosphatidate cytidylyltransferase catalyzes the conversion of PA into CDP-diacylglycerol. Fifth, CDP-diacylglycerol--glycerol-3-phosphate 3-phosphatidyltransferase synthesizes phosphatidylglycerophosphate (PGP). Sixth, phosphatidylglycerophosphatase and protein-tyrosine phosphatase dephosphorylates PGP to form phosphatidylglycerol (PG). Last, cardiolipin synthase catalyzes the synthesis of cardiolipin by transferring a phosphatidyl group from a second CDP-diacylglycerol to PG. It requires a divalent metal cation cofactor.

## Proteins
Glycerol-3-phosphate dehydrogenase [NAD(+)], cytoplasmic (GPD1, P21695); 1-Acyl-sn-glycerol-3-phosphate acyltransferase epsilon (AGPAT5, Q9NUQ2); Phosphatidate cytidylyltransferase 2 (CDS2, O95674); CDP-diacylglycerol--glycerol-3-phosphate 3-phosphatidyltransferase, mitochondrial (PGS1, Q32NB8); Phosphatidylglycerophosphatase and protein-tyrosine phosphatase 1 (PTPMT1, Q8WUK0); Cardiolipin synthase (CRLS1, Q9UJA2); Glycerol-3-phosphate acyltransferase

## Genes in the diagram
GPAM

## Metabolites
CDP-DG(15:0/15:0); Coenzyme A; Cytidine monophosphate; Cytidine triphosphate; Dihydroxyacetone phosphate; Glycerol 3-phosphate; Hydrogen Ion; LysoPA(15:0/0:0); NAD; NADH; Oleoyl-CoA; PA(15:0/15:0); PG(16:0/16:0); PGP(15:0/15:0); Phosphate; Pyrophosphate; Tetradecanoyl-CoA ; Water

## Reactions among these elements
1. Dihydroxyacetone phosphate + NADH => Glycerol 3-phosphate + NAD; catalysed by Glycerol-3-phosphate dehydrogenase [NAD(+)], cytoplasmic (GPD1)
2. CDP-DG(15:0/15:0) + Glycerol 3-phosphate => PGP(15:0/15:0) + Cytidine monophosphate; catalysed by CDP-diacylglycerol--glycerol-3-phosphate 3-phosphatidyltransferase, mitochondrial

## References
PMID 16678169, PMID 21173190, PMID 22409430, PMID 16460752, PMID 24549054, PMID 7772607, PMID 14702039, PMID 17974005